AGORA 1.03 Butyrivibrio crossotus DSM 2876: Vitamin B6 metabolism
Organism: Butyrivibrio crossotus DSM 2876
8 reactions and 6 genes.

1. 4-hydroxythreonine-4-phosphate dehydrogenase
   2-Amino-3-oxo-4-phosphonooxybutyrate + H+ => 3-Amino-2-oxopropyl phosphate + CO2  (cytosol)

2. Erythrose 4-phosphate dehydrogenase, EC 1.2.1.72
   D-Erythrose 4-phosphate + H2O + NAD+ <=> 4-Phospho-D-erythronate + 2 H+ + NADH  (cytosol)
   Genes: 511680.4.peg.1591

3. Pyridoxine biosynthesis glutamine amidotransferase
   Glyceraldehyde 3-phosphate + L-glutamine + D-ribulose 5-phosphate(2-) => L-glutamate(1-) + 3 H2O + H+ + phosphate + Pyridoxal 5-phosphate  (cytosol)
   Genes: 511680.4.peg.1204 and 511680.4.peg.1205

4. O-Phospho-4-hydroxy-L-threonine:2-oxoglutarate aminotransferase, EC 2.6.1.52
   L-glutamate(1-) + 2-Oxo-3-hydroxy-4-phosphobutanoate <=> 2-Oxoglutarate + O-Phospho-4-hydroxy-L-threonine  (cytosol)
   Genes: 511680.4.peg.1691

5. 4-Hydroxy-L-threonine synthase, EC 4.2.3, 4.2.3.1
   H2O + O-Phospho-4-hydroxy-L-threonine => 4-Hydroxy-L-threonine + phosphate  (cytosol)
   Genes: 511680.4.peg.361

6. Pyridoxamine Kinase, EC 2.7.1.35
   ATP + Pyridoxamine => ADP + H+ + Pyridoxamine 5-phosphate  (cytosol)
   Genes: 511680.4.peg.1693

7. Pyridoxal Kinase, EC 2.7.1.35
   ATP + Pyridoxal => ADP + H+ + Pyridoxal 5-phosphate  (cytosol)
   Genes: 511680.4.peg.1693

8. Pyridoxine Kinase, EC 2.7.1.35
   ATP + Pyridoxine => ADP + H+ + Pyridoxine 5-phosphate  (cytosol)
   Genes: 511680.4.peg.1693